One subsystem of BY (cumbof/muODE), a genome-scale metabolic model of an organism or community that the file does not name: 16 reactions and 3 genes.

reaction | equation | compartment | EC | gene rule | PMID
L-Aspartate:2-oxoglutarate aminotransferase | 2-Oxoglutarate + L-Aspartate <=> L-Glutamate + Oxaloacetate | cytosol | 2.6.1.1, 2.6.1.57, 2.6.1.27 | CM170637_1_327 or CM170637_1_4491 | -
L-Tryptophan:2-oxoglutarate aminotransferase | 2-Oxoglutarate + L-Tryptophan <=> L-Glutamate + Indolepyruvate | cytosol | 2.6.1.1, 2.6.1.57, 2.6.1.27 | CM170637_1_327 or CM170637_1_4491 | -
L-Phenylalanine:2-oxoglutarate aminotransferase | 2-Oxoglutarate + L-Phenylalanine <=> L-Glutamate + Phenylpyruvate | cytosol | 2.6.1.1, 2.6.1.57, 2.6.1.27 | CM170637_1_327 or CM170637_1_4491 | -
L-Tyrosine:2-oxoglutarate aminotransferase | 2-Oxoglutarate + L-Tyrosine <=> L-Glutamate + p-hydroxyphenylpyruvate | cytosol | 2.6.1.1, 2.6.1.57, 2.6.1.27 | CM170637_1_327 or CM170637_1_4491 | -
L-Cysteine:2-oxoglutarate aminotransferase | 2-Oxoglutarate + L-Cysteine <=> L-Glutamate + Mercaptopyruvate | cytosol | 2.6.1.1, 2.6.1.57, 2.6.1.27 | CM170637_1_327 or CM170637_1_4491 | -
L-Cysteate:2-oxoglutarate aminotransferase | 2-Oxoglutarate + L-Cysteate <=> L-Glutamate + 3-Sulfopyruvate | cytosol | 2.6.1.1, 2.6.1.57, 2.6.1.27 | CM170637_1_327 or CM170637_1_4491 | -
3-Sulfino-L-alanine:2-oxoglutarate aminotransferase | 2-Oxoglutarate + 3-Sulfinoalanine <=> L-Glutamate + 3-Sulfinopyruvate | cytosol | 2.6.1.1, 2.6.1.57, 2.6.1.27 | CM170637_1_327 or CM170637_1_4491 | -
5-Hydroxy-L-tryptophan:2-oxoglutarate aminotransferase | 2-Oxoglutarate + 5-Hydroxy-L-tryptophan <=> L-Glutamate + 5-Hydroxyindolepyruvate | cytosol | 2.6.1.1, 2.6.1.57, 2.6.1.27 | CM170637_1_327 or CM170637_1_4491 | -
L-erythro-4-Hydroxyglutamate:2-oxoglutarate aminotransferase | 2-Oxoglutarate + (2S,4R)-2-amino-4-hydroxypentanedioate <=> L-Glutamate + (2R)-2-hydroxy-4-oxopentanedioate | cytosol | 2.6.1.1, 2.6.1.57, 2.6.1.27 | CM170637_1_327 or CM170637_1_4491 | -
4-hydroxyphenyllactate:NAD+ oxidoreductase | NAD + HPL <=> H+ + NADH + p-hydroxyphenylpyruvate | cytosol | 1.1.1.110 | CM170637_1_3009 | -
(R)-3-(4-hydroxyphenyl)lactate:NAD+ 2-oxidoreductase | NAD + (R)-3-(4-Hydroxyphenyl)lactate <=> H+ + NADH + p-hydroxyphenylpyruvate | cytosol | 1.1.1.110 | CM170637_1_3009 | -
4-Hydroxyphenyllactate:NADP+ oxidoreductase | NADP + HPL <=> H+ + NADPH + p-hydroxyphenylpyruvate | cytosol | 1.1.1.110 | CM170637_1_3009 | -
(R)-3-(4-hydroxyphenyl)lactate:NADP+ 2-oxidoreductase | NADP + (R)-3-(4-Hydroxyphenyl)lactate <=> H+ + NADPH + p-hydroxyphenylpyruvate | cytosol | 1.1.1.110 | CM170637_1_3009 | -
Phenyllactate:NAD+ oxidoreductase | NAD + PLCT <=> H+ + NADH + Phenylpyruvate | cytosol | 1.1.1.110 | CM170637_1_3009 | -
Phenyllactate:NADP+ oxidoreductase | NADP + PLCT <=> H+ + NADPH + Phenylpyruvate | cytosol | 1.1.1.110 | CM170637_1_3009 | -
Indolelactate:NAD+ oxidoreductase | NAD + Indolelactate <=> H+ + NADH + Indolepyruvate | cytosol | 1.1.1.110 | CM170637_1_3009 | -

Genes: CM170637_1_327, CM170637_1_4491, CM170637_1_3009

Subsystem: L-tryptophan degradation IV (via indole-3-lactate)